EMBL GEMs Acetonema longum DSM 6540: genome-scale metabolic model of Acetonema longum DSM 6540
Built automatically with CarveMe from the RefSeq genome (Machado et al. 2018, PMID 30192979).

The model has 1698 reactions, 1189 metabolites and 837 genes. Metabolites by compartment: cytosol 829, periplasm 189, extracellular space 171.
The model file names no subsystems; reactions are grouped by the subsystem or pathway that their identifiers have in BiGG, VMH, KEGG or MetaCyc, so a group may be only a fragment of its pathway.

Subsystems (reactions, genes):
- Exchange and demand reactions: 170, 0
- Transport, Inner Membrane: 150, 94
- Cofactor and Prosthetic Group Biosynthesis: 120, 96
- Glycerophospholipid metabolism: 115, 13
- Alternate Carbon Metabolism: 106, 91
- Cell Envelope Biosynthesis: 98, 36
- Transport: 90, 119
- Nucleotide Salvage Pathway: 90, 50
- Transport, Outer Membrane Porin: 86, 3
- Membrane Lipid Metabolism: 48, 12
- Transport, extracellular: 37, 23
- Arginine and proline metabolism: 27, 26
- Inorganic Ion Transport and Metabolism: 25, 15
- Purine and Pyrimidine Biosynthesis: 24, 23
- Reactions with no subsystem: 23, 22
- Tyrosine, Tryptophan, and Phenylalanine Metabolism: 23, 29
- Valine, leucine, and isoleucine metabolism: 21, 16
- Glycolysis / Gluconeogenesis: 21, 29
- Transport, Outer Membrane: 17, 7
- Oxidative Phosphorylation: 16, 16
- Methionine Metabolism: 15, 13
- Lipopolysaccharide Biosynthesis / Recycling: 15, 12
- Folate Metabolism: 14, 9
- Histidine metabolism: 14, 15
- Threonine and Lysine Metabolism: 14, 24
- Murein Recycling: 13, 11
- Amino acids and related molecules: 13, 11
- Carbohydrates and related molecules: 13, 8
- Pentose phosphate pathway: 13, 13
- Aromatic Compound degradation: 11, 4
- Murein Biosynthesis: 11, 5
- Pyruvate metabolism: 10, 9
- Cysteine Metabolism: 10, 14
- Vitamins and Cofactor Biosynthesis: 8, 6
- Alanine and Aspartate Metabolism: 8, 12
- Central Metabolism: 8, 10
- Glycine and Serine Metabolism: 8, 14
- Lipids: 7, 5
- Citric Acid Cycle: 7, 17
- Sulfur metabolism: 7, 4
- Energy Metabolism: 7, 11
- PHAs Metabolism: 6, 1
- Amino Acid Metabolism: 6, 7
- Nitrogen metabolism: 6, 7
- Glutamate metabolism: 6, 5
- Fatty acid activation: 5, 2
- Anaplerotic Reactions: 5, 5
- NAD Metabolism: 5, 2
- Butanoate metabolism: 4, 4
- Nucleotide Metabolism: 4, 4
- Valine, leucine and isoleucine degradation: 4, 0
- Glyoxylate Metabolism: 4, 2
- Methylglyoxal Metabolism: 4, 4
- Aromatic Acid Breakdown: 3, 3
- Tyrosine metabolism: 3, 2
- Fatty Acid Degradation: 3, 5
- Riboflavin metabolism: 3, 3
- 4 hydroxyphenylacetate catabolism: 3, 2
- Wood Ljungadhl Pathway: 3, 10
- Membrane bioenergetics: 3, 4
- Pyrimidine metabolism: 3, 3
- Folate biosynthesis: 3, 3
- Pyrimidine catabolism: 3, 1
- Membrane Metabolism: 3, 2
- Fructose and mannose metabolism: 3, 3
- Redox Metabolism: 3, 1
- Glycine, serine, alanine, and threonine metabolism: 3, 2
- Fatty acid synthesis: 3, 2
- Glycolysis: 2, 1
- Thiamine metabolism: 2, 0
- 1 2 Propanediol Catabolism: 2, 2
- Tryptophan metabolism: 2, 5
- Glycine, serine and threonine metabolism: 2, 0
- Secondary transporters: 2, 0
- cyanophycin metabolism: 2, 2
- Fatty Acid Metabolism: 2, 0
- Putative Transporters: 2, 1
- Glyoxylate and dicarboxylate metabolism: 2, 2
- Nitrite metabolism: 2, 2
- Starch and sucrose metabolism: 2, 1
- Biomass and maintenance functions: 2, 4
- TCA cycle: 2, 4
- Nucleotides and nucleic acids: 2, 1
- Aminosugars metabolism: 1, 1
- Nucleotides: 1, 1
- IMP Biosynthesis: 1, 1
- Stickland Reaction: 1, 1
- Cellulose Metabolism: 1, 0
- Other function: 1, 1
- Glycerolipid metabolism: 1, 1
- Phosphate and sulfur: 1, 0
- Respiratory chain: 1, 0
- Galactose metabolism: 1, 1
- One carbon pool by folate: 1, 1
- Citrate cycle (TCA cycle): 1, 1
- Fatty acid elongation: 1, 2
- Inositol Metabolism: 1, 1
- Propanoate metabolism: 1, 1
- Purine metabolism: 1, 1
- Nitrate Reduction Pathway: 1, 0
- Respiration: 1, 1
- Vitamin B6 metabolism: 1, 1
- Raffinose Metabolism: 1, 1
- Alternate Carbon source: 1, 1
- Pentose and glucuronate interconversions: 1, 0
- Cofactor Metabolism: 1, 0
- Oxidoreduction of electron transfer metabolites: 1, 0
- SUCC transport: 1, 1
- FUM transport: 1, 2
- SUC transport: 1, 0
- Lipopolysaccharide biosynthesis: 1, 1
- Cofactor and Prosthetic Group Metabolism: 1, 2
- ATP-driven transport: 1, 5
- Aminosugar metabolism: 1, 2

Biomass reaction Biomass reaction: 0.000215957 10-Formyltetrahydrofolate + 0.497466 L-Alanine + 0.000215957 S-Adenosyl-L-methionine + 0.286451 L-Arginine + 0.233442 L-Asparagine + 0.233442 L-Aspartate + 52.4155 ATP + 0.00504062 Calcium + 0.00504062 Chloride + 0.000557809 Coenzyme A + 9.68419e-05 Co2+ + 0.129292 CTP + 0.000686609 Cu2+ + 0.0886878 L-Cysteine + 0.0253397 DATP + 0.0261638 DCTP + 0.0261638 DGTP + 0.0253397 DTTP + 0.000215957 Flavin adenine dinucleotide oxidized + 0.00650293 Fe2+ + 0.00756142 Fe3+ + 0.254849 L-Glutamine + 0.254849 L-Glutamate + 0.59329 Glycine + 0.208303 GTP + 47.0666 H2O + 0.0917461 L-Histidine + 0.281354 L-Isoleucine + 0.189029 Potassium + 0.436303 L-Leucine + 0.332324 L-Lysine + 0.148832 L-Methionine + 0.00840103 Magnesium + 0.000215957 5,10-Methylenetetrahydrofolate + 0.000669178 Mn2+ + 9.68419e-05 Menaquinol 8 + 0.00177318 Nicotinamide adenine dinucleotide + 0.000432883 Nicotinamide adenine dinucleotide phosphate + 0.179414 L-Phenylalanine + 0.214074 L-Proline + 0.000215957 Pyridoxal 5'-phosphate + 0.000215957 Riboflavin + 0.208977 L-Serine + 0.004201 Sulfate + 0.000215957 5,6,7,8-Tetrahydrofolate + 0.000215957 Thiamine diphosphate + 0.245675 L-Threonine + 0.0550478 L-Tryptophan + 0.133541 L-Tyrosine + 0.0968419 Undecaprenyl-diphospho-N-acetylmuramoyl-(N-acetylglucosamine)-L-ala-D-glu-meso-2,6-diaminopimeloyl-D-ala-D-ala + 0.139553 UTP + 0.409798 L-Valine + 0.000330231 Zinc => 52.2462 ADP + 52.2462 H+ + 52.242 Phosphate + 0.749462 Diphosphate